KBase model GCF_000172635.2: Synthesis and degradation of ketone bodies
Organism: Alteromonas macleodii ATCC 27126
3 reactions and 4 genes.
The model file names no subsystems; reactions are grouped by the subsystem or pathway that their identifiers have in BiGG, VMH, KEGG or MetaCyc, so a group may be only a fragment of its pathway.

1. (R)-3-Hydroxybutanoate:NAD+ oxidoreductase, EC 1.1.1.30
   NAD + (R)-3-Hydroxybutanoate ⇌ NADH + H+ + Acetoacetate  (cytosol)
   Genes: MASE_RS06560

2. succinyl-CoA:acetoacetate CoA-transferase, EC 2.8.3.5
   Succinyl-CoA + Acetoacetate ⇌ Succinate + Acetoacetyl-CoA  (cytosol)
   Genes: MASE_RS09475 or MASE_RS09480

3. (S)-3-hydroxy-3-methylglutaryl-CoA acetoacetate-lyase (acetyl-CoA-forming), EC 4.1.3.4
   HMG-CoA ⇌ Acetyl-CoA + Acetoacetate  (cytosol)
   Genes: MASE_RS07600